Pelethenecus_faecipullorum_corn_gapFilled_adapted (ParkinsonLab/Chicken_microbiome): pyrimidine deoxyribonucleotides de novo biosynthesis II
Organism: an organism or community that the file does not name
20 reactions and 4 genes.

- ATP + 2'-Deoxy-5-hydroxymethylcytidine-5'-diphosphate ⇌ ADP + 2'-Deoxy-5-hydroxymethylcytidine-5'-triphosphate in the cytosol. ATP:2'-deoxy-5-hydroxymethylcytidine-5'-diphosphate phosphotransferase (EC 2.7.4.6), encoded by k141_79_4309_3668. KEGG R00139; MetaNetX MNXR106405.
- ATP + UDP ⇌ ADP + UTP in the cytosol. ATP:UDP phosphotransferase (EC 2.7.4.6), encoded by k141_79_4309_3668. KEGG R00156; MetaNetX MNXR101935.
- H+ + UTP + Formate → H2O + CO2 + dUTP in the cytosol. Anaerobic Uridine desoxribonucleotide-triphosphate reductase (EC 1.1.98.6), encoded by k141_83_14344_16497.
- ATP + dUDP ⇌ ADP + dUTP in the cytosol. ATP:dUDP phosphotransferase (EC 2.7.4.6), encoded by k141_79_4309_3668. KEGG R02331; MetaNetX MNXR101938.
- ATP + GDP ⇌ ADP + GTP in the cytosol. ATP:GDP phosphotransferase (EC 2.7.4.6), encoded by k141_79_4309_3668. KEGG R00330; MetaNetX MNXR96119.
- ATP + NDP ⇌ ADP + NTP in the cytosol. ATP:nucleoside-diphosphate phosphotransferase (EC 2.7.4.6), encoded by k141_79_4309_3668. KEGG R00331; MetaNetX MNXR106478.
- ATP + CDP ⇌ ADP + CTP in the cytosol. ATP:CDP phosphotransferase (EC 2.7.4.6), encoded by k141_79_4309_3668. KEGG R00570; MetaNetX MNXR101936.
- H+ + Formate + CTP → H2O + CO2 + dCTP in the cytosol. Anaerobic Cytosine desoxribonucleotide-triphosphate reductase (EC 1.1.98.6), encoded by k141_83_14344_16497.
- ATP + dCDP ⇌ ADP + dCTP in the cytosol. ATP:dCDP phosphotransferase (EC 2.7.4.6), encoded by k141_79_4309_3668. KEGG R02326; MetaNetX MNXR101939.
- ATP + IDP ⇌ ADP + ITP in the cytosol. ATP:IDP phosphotransferase (EC 2.7.4.6), encoded by k141_79_4309_3668. KEGG R00722; MetaNetX MNXR101941.
- ATP + dADP ⇌ ADP + dATP in the cytosol. ATP:dADP phosphotransferase (EC 2.7.4.6), encoded by k141_79_4309_3668. KEGG R01137; MetaNetX MNXR101940.
- ATP + dGDP ⇌ ADP + dGTP in the cytosol. ATP:dGDP phosphotransferase (EC 2.7.4.6), encoded by k141_79_4309_3668. KEGG R01857; MetaNetX MNXR96118.
- ATP + H+ + dUMP ⇌ ADP + dUDP in the cytosol. ATP:dUMP phosphotransferase (EC 2.7.4.12, 2.7.4.13, 2.7.4.9), encoded by k141_92_15347_15925. KEGG R02098; MetaNetX MNXR105160.
- 5-10-Methylenetetrahydrofolate + dUMP → dTMP + Dihydrofolate in the cytosol. 5,10-Methylenetetrahydrofolate:dUMP C-methyltransferase (EC 2.1.1.45), encoded by k141_122_189_1052. KEGG R02101; MetaNetX MNXR104889.
- ATP + H+ + dTMP ⇌ ADP + dTDP in the cytosol. ATP:dTMP phosphotransferase (EC 2.7.4.12, 2.7.4.13, 2.7.4.9), encoded by k141_92_15347_15925. KEGG R02094; MetaNetX MNXR97804.
- ATP + dTDP ⇌ ADP + TTP in the cytosol. ATP:dTDP phosphotransferase (EC 2.7.4.6), encoded by k141_79_4309_3668. KEGG R02093; MetaNetX MNXR101937.
- 5-10-Methylenetetrahydrofolate + dUMP + FMNH2 ⇌ H+ + FMN + Tetrahydrofolate + dTMP in the cytosol. TMDSf (EC 2.1.1.45), encoded by k141_122_189_1052.
- ATP + dIDP ⇌ ADP + dITP in the cytosol. ATP:dIDP phosphotransferase (EC 2.7.4.6), encoded by k141_79_4309_3668. KEGG R03530; MetaNetX MNXR101934.
- ATP + H+ + Formate → H2O + CO2 + dATP in the cytosol. Anaerobic Adenosine desoxribonucleotide-triphosphate reductase (EC 1.1.98.6), encoded by k141_83_14344_16497.
- H+ + Formate + GTP → H2O + CO2 + dGTP in the cytosol. Anaerobic Guanine desoxribonucleotide-triphosphate reductase (EC 1.1.98.6), encoded by k141_83_14344_16497.

Genes: k141_79_4309_3668, k141_92_15347_15925, k141_122_189_1052, k141_83_14344_16497